N-Glycan metabolism in Komagataella phaffii GS115
Subsystem of P. pastoris model iMT1026 v3 (Ampholyt/ppa-yli-comparison), a genome-scale metabolic model of Komagataella phaffii GS115. It holds 31 reactions and 36 genes.

reaction | equation | compartment | EC | gene rule | PMID
G16MTg: Glycolipid 1,6-alpha-D-mannosyltransferase, Golgi apparatus | GDP-D-mannose + beta-D-Mannosyldiacetylchitobiosyldiphosphodolichol → GDP + H+ + alpha-D-mannosyl-beta-D-mannosyl-diacetylchitobiosyldiphosphodolichol | Golgi Apparatus | 2.4.1.131 | PAS_chr3_1162 or PAS_chr2-2_0201 or PAS_chr1-4_0050 or PAS_chr2-2_0105 | -
G13MTg: Glycolipid 1,3-alpha-D-mannosyltransferase, Golgi apparatus | GDP-D-mannose + alpha-D-mannosyl-beta-D-mannosyl-diacetylchitobiosyldiphosphodolichol → GDP + H+ + (alpha-D-mannosyl)2-beta-D-mannosyl-diacetylchitobiosyldiphosphodolichol | Golgi Apparatus | 2.4.1.131 | PAS_chr3_1162 or PAS_chr2-2_0201 or PAS_chr1-4_0050 or PAS_chr2-2_0105 | -
G12MT1g: Glycolipid 1,2-alpha-D-mannosyltransferase, Golgi apparatus | GDP-D-mannose + (alpha-D-mannosyl)2-beta-D-mannosyl-diacetylchitobiosyldiphosphodolichol → GDP + H+ + (alpha-D-mannosyl)3-beta-D-mannosyl-diacetylchitodiphosphodolichol | Golgi Apparatus | 2.4.1.131 | PAS_chr3_1162 or PAS_chr2-2_0201 or PAS_chr1-4_0050 or PAS_chr2-2_0105 | -
G12MT2g: Glycolipid 1,2-alpha-D-mannosyltransferase, Golgi apparatus | GDP-D-mannose + (alpha-D-mannosyl)3-beta-D-mannosyl-diacetylchitodiphosphodolichol → GDP + H+ + (alpha-D-Mannosyl)4-beta-D-mannosyl-diacetylchitobiosyldiphosphodolichol | Golgi Apparatus | 2.4.1.131 | PAS_chr3_1162 or PAS_chr2-2_0201 or PAS_chr1-4_0050 or PAS_chr2-2_0105 | -
DOLK: Dolichol kinase | CTP + Dolichol → H+ + CDP + Dolichyl phosphate | cytosol | 2.7.1.108 | PAS_chr2-1_0498 | -
GLCNACPT: ALG7 | UDP-N-acetyl-D-glucosamine + Dolichyl phosphate → UMP + N-Acetyl-D-glucosaminyldiphosphodolichol | cytosol | 2.7.8.15 | PAS_chr2-1_0727 | -
GLCNACT: ALG13-ALG14 | UDP-N-acetyl-D-glucosamine + N-Acetyl-D-glucosaminyldiphosphodolichol → H+ + UDP + N,N'-Chitobiosyldiphosphodolichol | cytosol | 2.4.1.141 | PAS_chr3_0944 or PAS_chr1-4_0448 | -
BDMT: ALG1 | GDP-D-mannose + N,N'-Chitobiosyldiphosphodolichol → H+ + GDP + beta-D-Mannosyldiacetylchitobiosyldiphosphodolichol | cytosol | 2.4.1.142 | PAS_chr2-1_0759 | -
G13MT: ALG2 | GDP-D-mannose + beta-D-Mannosyldiacetylchitobiosyldiphosphodolichol → H+ + GDP + alpha-D-mannosyl-beta-D-mannosyl-diacetylchitobiosyldiphosphodolichol | cytosol | 2.4.1.132 | PAS_c121_0002 | -
G16MT: ALG2 | GDP-D-mannose + alpha-D-mannosyl-beta-D-mannosyl-diacetylchitobiosyldiphosphodolichol → H+ + GDP + (alpha-D-mannosyl)2-beta-D-mannosyl-diacetylchitobiosyldiphosphodolichol | cytosol | 2.4.1.132 | PAS_c121_0002 | -
G12MT1: ALG11 | GDP-D-mannose + (alpha-D-mannosyl)2-beta-D-mannosyl-diacetylchitobiosyldiphosphodolichol → H+ + GDP + (alpha-D-mannosyl)3-beta-D-mannosyl-diacetylchitodiphosphodolichol | cytosol | 2.4.1.131 | PAS_chr1-4_0417 | -
G12MT2: ALG11 | GDP-D-mannose + (alpha-D-mannosyl)3-beta-D-mannosyl-diacetylchitodiphosphodolichol → H+ + GDP + (alpha-D-Mannosyl)4-beta-D-mannosyl-diacetylchitobiosyldiphosphodolichol | cytosol | 2.4.1.131 | PAS_chr1-4_0417 | -
UDPDOLPT: UDPglucose:dolichyl-phosphate beta-D-glucosyltransferase | UDP-glucose [cytosol] + Dolichyl phosphate [cytosol] → UDP [cytosol] + Dolichyl beta-D-glucosyl phosphate [endoplasmic Reticulum] | several | 2.4.1.117 | PAS_chr3_0552 | -
DOLPGT1: ALG6 | Dolichyl beta-D-glucosyl phosphate + (GlcNAc)2(Man)9(PP-Dol)1 → Dolichyl phosphate + H+ + (Glc)1(GlcNAc)2(Man)9(PP-Dol)1 | endoplasmic Reticulum | 2.4.1.267 | PAS_chr2-1_0549 | -
DOLPHer: dolichyl-phosphate phosphohydrolase | H2O + Dolichyl phosphate → Phosphate + Dolichol | endoplasmic Reticulum | 3.1.3.51 | - | -
DOLPGT2: ALG8 | Dolichyl beta-D-glucosyl phosphate + (Glc)1(GlcNAc)2(Man)9(PP-Dol)1 → Dolichyl phosphate + H+ + (Glc)2(GlcNAc)2(Man)9(PP-Dol)1 | endoplasmic Reticulum | 2.4.1.265 | PAS_chr3_0999 | -
DOLPGT3: ALG10 | Dolichyl beta-D-glucosyl phosphate + (Glc)2(GlcNAc)2(Man)9(PP-Dol)1 → Dolichyl phosphate + H+ + (Glc)3(GlcNAc)2(Man)9(PP-Dol)1 | endoplasmic Reticulum | 2.4.1.256 | PAS_chr1-4_0475 | -
DOLASNT: STT | (Glc)3(GlcNAc)2(Man)9(PP-Dol)1 → Dolichyl diphosphate + (Glc)3(GlcNAc)2(Man)9(Asn)1 | endoplasmic Reticulum | 2.4.1.119 | PAS_chr1-4_0685 and PAS_chr2-1_0423 and PAS_chr1-3_0248 and PAS_chr2-2_0346 and PAS_chr3_0741 and PAS_chr3_1142 and PAS_chr4_0610 | -
DOLPPP: Dolichyl-diphosphate phosphohydrolase | H2O + Dolichyl diphosphate → Phosphate + Dolichyl phosphate + H+ | endoplasmic Reticulum | 3.6.1.43 | PAS_chr4_0264 | -
MG1er: mannosyl-oligosaccharide glucosidase, endoplasmic reticulum | H2O + (Glc)3(GlcNAc)2(Man)9(Asn)1 → D-Glucose + (Glc)2(GlcNAc)2(Man)9(Asn)1 | endoplasmic Reticulum | 3.2.1.106 | PAS_chr1-1_0215 | -
MG2er: mannosyl-oligosaccharide glucosidase, endoplasmic reticulum | H2O + (Glc)2(GlcNAc)2(Man)9(Asn)1 → D-Glucose + (Glc)1(GlcNAc)2(Man)9(Asn)1 | endoplasmic Reticulum | 3.2.1.84 | PAS_chr2-1_0778 | -
MG3er: mannosyl-oligosaccharide glucosidase, endoplasmic reticulum | H2O + (Glc)1(GlcNAc)2(Man)9(Asn)1 → D-Glucose + (GlcNAc)2(Man)9(Asn)1 | endoplasmic Reticulum | 3.2.1.84 | PAS_chr2-1_0778 | -
MM8Ber: mannosyl-oligosaccharide 1,2-alpha-mannosidase, endoplasmic reticulum | H2O + (GlcNAc)2(Man)9(Asn)1 → D-Mannose + G10694 | endoplasmic Reticulum | 3.2.1.113 | PAS_chr2-1_0753 or PAS_chr3_0891 | -
DOLPMTcer: Dolichyl-phosphate D-mannosyltransferase | GDP-D-mannose [cytosol] + Dolichyl phosphate [cytosol] → GDP [cytosol] + Dolichyl phosphate D-mannose [endoplasmic Reticulum] | several | 2.4.1.83 | PAS_chr1-1_0459 | -
dolpmmer: Dolichyl-phosphate-mannose--protein mannosyltransferase, endoplasmic reticular | Dolichyl phosphate D-mannose → Dolichyl phosphate + H+ + Mannan | endoplasmic Reticulum | 2.4.1.109 | PAS_chr2-1_0212 or PAS_chr4_0777 or PAS_chr2-1_0256 | -
DOLPMT1: ALG3 | Dolichyl phosphate D-mannose + (alpha-D-Mannosyl)4-beta-D-mannosyl-diacetylchitobiosyldiphosphodolichol → Dolichyl phosphate + H+ + (GlcNAc)2(Man)6(PP-Dol)1 | endoplasmic Reticulum | 2.4.1.258 | PAS_chr4_0712 | -
DOLPMT2: ALG9 | Dolichyl phosphate D-mannose + (GlcNAc)2(Man)6(PP-Dol)1 → Dolichyl phosphate + H+ + (GlcNAc)2(Man)7(PP-Dol)1 | endoplasmic Reticulum | 2.4.1.259 | PAS_chr2-2_0036 | -
DOLPMT3: ALG12 | Dolichyl phosphate D-mannose + (GlcNAc)2(Man)7(PP-Dol)1 → Dolichyl phosphate + H+ + (GlcNAc)2(Man)8(PP-Dol)1 | endoplasmic Reticulum | 2.4.1.260 | PAS_chr4_0544 | -
DOLPMT4: ALG9 | Dolichyl phosphate D-mannose + (GlcNAc)2(Man)8(PP-Dol)1 → Dolichyl phosphate + H+ + (GlcNAc)2(Man)9(PP-Dol)1 | endoplasmic Reticulum | 2.4.1.261 | PAS_chr2-2_0036 | -
DOLPMT5: initiation-specific alpha-1,6-mannosyltransferase | GDP-D-mannose + G10694 → GDP + H+ + (GlcNAc)2(Man)9(Asn)1 | Golgi Apparatus | 2.4.1.232 | PAS_chr1-3_0251 | -
16MANASE: alpha-mannosidase | H2O + (GlcNAc)1(Man)3 ⇌ (GlcNAc)1(Man)2 + D-Mannose | vacuole | 3.2.1.24 | PAS_chr4_0790 | -

Genes: PAS_chr3_1162, PAS_chr2-2_0201, PAS_chr1-4_0050, PAS_chr2-2_0105, PAS_chr2-1_0498, PAS_chr2-1_0212, PAS_chr4_0777, PAS_chr2-1_0256, PAS_chr2-1_0759, PAS_chr1-4_0685, PAS_chr2-1_0423, PAS_chr1-3_0248, PAS_chr2-2_0346, PAS_chr3_0741, PAS_chr3_1142, PAS_chr4_0610, PAS_chr2-1_0549, PAS_chr3_0999, PAS_chr1-4_0475, PAS_chr4_0712, PAS_chr2-2_0036, PAS_chr4_0544, PAS_chr1-4_0417, PAS_c121_0002, PAS_chr2-1_0727, PAS_chr3_0944, PAS_chr1-4_0448, PAS_chr1-1_0215, PAS_chr2-1_0778, PAS_chr2-1_0753, PAS_chr3_0891, PAS_chr3_0552, PAS_chr4_0264, PAS_chr1-3_0251, PAS_chr4_0790, PAS_chr1-1_0459